GCF_017165195.1 (allons42/eBiota): Nucleotides and nucleic acids
Organism: an organism or community that the file does not name
3 reactions and 5 genes.
The model file names no subsystems; reactions are grouped by the subsystem or pathway that their identifiers have in BiGG, VMH, KEGG or MetaCyc, so a group may be only a fragment of its pathway.

1. Deoxycytidine kinase (ADADir), EC 2.7.1.145, 2.7.1.213, 2.7.1.74
   ATP + Deoxycytidine → ADP + DCMP + H+  (cytosol)

2. Deoxyinosine kinase (DINSK)
   ATP + Deoxyinosine → ADP + DIMP  (cytosol)
   Genes: WP_035949388.1

3. Uricase (URIC), EC 1.7.3.3
   2 H2O + O2 + Urate → Allantoin + CO2 + Hydrogen peroxide  (cytosol)
   Genes: WP_006407665.1 or WP_206380485.1 or (WP_039221238.1 and WP_155825114.1)

Genes: WP_035949388.1, WP_006407665.1, WP_206380485.1, WP_039221238.1, WP_155825114.1